One subsystem of MEintmetabat1363Balanced (celawson87/reverseEcology), a genome-scale metabolic model of an organism or community that the file does not name: 4 reactions and 5 genes.

1. LL-2,6-Diaminoheptanedioate 2-epimerase, EC 5.1.1.7
   LL-2,6-Diaminopimelate ⇌ meso-2,6-Diaminopimelate  (cytoplasm)
   Genes: kb|g.236098.CDS.163

2. meso-2,6-Diaminoheptanedioate carboxy-lyase, EC 4.1.1.20
   H+ + meso-2,6-Diaminopimelate → CO2 + L-Lysine  (cytoplasm)
   Genes: kb|g.236098.CDS.904 or kb|g.236098.CDS.150

3. Succinyl-CoA:2,3,4,5-tetrahydropyridine-2,6-dicarboxylate, EC 2.3.1.117
   H2O + Succinyl-CoA + tetrahydrodipicolinate → CoA + N-Succinyl-L-2-amino-6-oxopimelate  (cytoplasm)
   Genes: kb|g.236098.CDS.46

4. N-Succinyl-L-2,6-diaminoheptanedioate:2-ocoglytarate, EC 2.6.1.17
   2-Oxoglutarate + N-Succinyl-L-2,6-diaminopimelate ⇌ L-Glutamate + N-Succinyl-L-2-amino-6-oxopimelate  (cytoplasm)
   Genes: kb|g.236098.CDS.20

Subsystem: Lysine Biosynthesis DAP Pathway